Homologous recombination - Brevibacterium sp. JSBI002
KEGG pathway brej03440
Organism: Brevibacterium sp. JSBI002 (Prokaryotes > Bacteria > Actinomycetota > Brevibacterium)
Genes are placed on KEGG's reference pathway by orthology. The organism may not use every step.
Only part of this genome's gene assignments is listed here.
Class: Genetic Information Processing > Replication and repair

[Genes]
ruvC (LJ362_09245): crossover junction endodeoxyribonuclease RuvC [K01159; EC 3.1.21.10]
dnaB (LJ362_16670): replicative DNA helicase [K02314; EC 5.6.2.3]
dnaG (LJ362_09465): DNA primase [K02316; EC 2.7.7.101]
polA (LJ362_08925): DNA polymerase I [K02335; EC 2.7.7.7]
dnaE (LJ362_09915): DNA polymerase III subunit alpha [K02337; EC 2.7.7.7]
dnaN (LJ362_00010): DNA polymerase III subunit beta [K02338; EC 2.7.7.7]
holA (LJ362_09380): DNA polymerase III subunit delta [K02340; EC 2.7.7.7]
ruvB (LJ362_09235): holliday junction DNA helicase RuvB [K03551; EC 5.6.2.4]
recA (LJ362_10825): recombination protein RecA [K03553]
recO (LJ362_09535): DNA repair protein RecO (recombination protein O) [K03584]
recF (LJ362_00015): DNA replication and repair protein RecF [K03629]
recN (LJ362_10270): DNA repair protein RecN (Recombination protein N) [K03631]
LJ362_14960: RecQ family ATP-dependent DNA helicase [K03654; EC 5.6.2.4]
LJ362_05210: UvrD-helicase domain-containing protein [K03657; EC 5.6.2.4]
